Carbon fixation in photosynthetic organisms in Flavobacterium columnare (strain ATCC 49512 / CIP 103533 / TG 44/87)
Subsystem of Path2Models BMID000000141360, a genome-scale metabolic model of Flavobacterium columnare (strain ATCC 49512 / CIP 103533 / TG 44/87). It holds 19 reactions and 30 genes.
The model assigns no subsystems; reactions are grouped by the KEGG pathway of their KEGG reaction, so a group may be only a fragment of its pathway. Arrows are two-way because the pipeline did not curate directions.

reaction | equation | compartment | EC | gene rule | PMID
D-fructose-1,6-bisphosphate D-glyceraldehyde-3-phosphate-lyase (glycerone-phosphate-forming) | D-fructofuranose 1,6-bisphosphate(4-) <=> D-glyceraldehyde 3-phosphate + glycerone phosphate | intracellular | 4.1.2.13 | FCOL_04135 or MetaCyc_GHZN_837_MONOMER | -
D-glyceraldehyde-3-phosphate:NAD+ oxidoreductase (phosphorylating) | H(+) + NADH(2-) + 3-phosphonato-D-glyceroyl phosphate(4-) <=> D-glyceraldehyde 3-phosphate + NAD(+) + phosphate | intracellular | 1.2.1.12, 1.2.1.13, 1.2.1.59 | FCOL_01080 or FCOL_04715 or FCOL_06660 or MetaCyc_GHZN_220_MONOMER or MetaCyc_GHZN_957_MONOMER or MetaCyc_GHZN_1346_MONOMER | -
D-glyceraldehyde-3-phosphate aldose-ketose-isomerase | glycerone phosphate <=> D-glyceraldehyde 3-phosphate | intracellular | 5.3.1.1 | FCOL_07535 or MetaCyc_GHZN_1522_MONOMER | -
Sedoheptulose-7-phosphate:D-glyceraldehyde-3-phosphate glycolaldehyde transferase | sedoheptulose 7-phosphate(2-) + D-glyceraldehyde 3-phosphate <=> D-xylulose 5-phosphate(2-) + D-ribose 5-phosphate | intracellular | 2.2.1.1 | FCOL_00615 or FCOL_00620 or MetaCyc_GHZN_122_MONOMER | -
D-ribose-5-phosphate aldose-ketose-isomerase | D-ribulose 5-phosphate(2-) <=> D-ribose 5-phosphate | intracellular | 5.3.1.20, 5.3.1.6 | FCOL_08740 or MetaCyc_GHZN_1779_MONOMER | -
D-Ribulose-5-phosphate 3-epimerase | D-xylulose 5-phosphate(2-) <=> D-ribulose 5-phosphate(2-) | intracellular | 5.1.3.1 | FCOL_01665 or MetaCyc_GHZN_340_MONOMER | -
D-Fructose 6-phosphate:D-glyceraldehyde-3-phosphate glycolaldehyde transferase | D-xylulose 5-phosphate(2-) + D-erythrose 4-phosphate(2-) <=> D-glyceraldehyde 3-phosphate + beta-D-fructofuranose 6-phosphate(2-) | intracellular | 2.2.1.1 | FCOL_00615 or FCOL_00620 or MetaCyc_GHZN_122_MONOMER | -
D-glyceraldehyde-3-phosphate:NADP+ oxidoreductase (phosphorylating) | H(+) + 3-phosphonato-D-glyceroyl phosphate(4-) + NADPH <=> NADP(+) + D-glyceraldehyde 3-phosphate + phosphate | intracellular | 1.2.1.13, 1.2.1.59 | FCOL_01080 or FCOL_04715 or FCOL_06660 or MetaCyc_GHZN_220_MONOMER or MetaCyc_GHZN_957_MONOMER or MetaCyc_GHZN_1346_MONOMER | -
(S)-Malate:NADP+ oxidoreductase(oxaloacetate-decarboxylating) | CO(2) + pyruvate + NADPH <=> NADP(+) + (S)-malate | intracellular | 1.1.1.38, 1.1.1.39, 1.1.1.40, 4.1.1.3 | FCOL_10320 or MetaCyc_GHZN_1380_MONOMER | -
(S)-malate:NAD+ oxidoreductase | H(+) + NADH(2-) + oxaloacetate <=> NAD(+) + (S)-malate | intracellular | 1.1.1.299, 1.1.1.37, 1.1.1.38 | FCOL_06830 | -
(S)-malate:NAD+ oxidoreductase (decarboxylating) | NAD(+) + (S)-malate <=> NADH(2-) + CO(2) + pyruvate | intracellular | 1.1.1.38, 1.1.1.39, 1.1.1.40, 4.1.1.3 | FCOL_10320 or MetaCyc_GHZN_1380_MONOMER | -
ATP:oxaloacetate carboxy-lyase (transphosphorylating;phosphoenolpyruvate-forming) | CO(2) + ADP + phosphoenolpyruvate <=> ATP + oxaloacetate | intracellular | 4.1.1.49 | FCOL_09055 or MetaCyc_GHZN_1841_MONOMER | -
L-Aspartate:2-oxoglutarate aminotransferase | oxaloacetate + L-glutamate <=> 2-oxoglutarate + L-aspartate(1-) | intracellular | 2.6.1.1 | FCOL_01510 or FCOL_03085 or MetaCyc_GHZN_309_MONOMER | -
L-Alanine:2-oxoglutarate aminotransferase | pyruvate + L-glutamate <=> 2-oxoglutarate + L-alanine zwitterion | intracellular | 2.6.1.2 | FCOL_05980 | -
phosphate:oxaloacetate carboxy-lyase (adding phosphate;phosphoenolpyruvate-forming) | H(+) + oxaloacetate + phosphate <=> CO(2) + H2O + phosphoenolpyruvate | intracellular | 4.1.1.31 | FCOL_09055 | -
(S)-malate:NADP+ oxidoreductase | H(+) + oxaloacetate + NADPH <=> NADP(+) + (S)-malate | intracellular | 1.1.1.299, 1.1.1.82 | FCOL_06830 or MetaCyc_GHZN_1380_MONOMER | -
D-Fructose-1,6-bisphosphate 1-phosphohydrolase | H2O + D-fructofuranose 1,6-bisphosphate(4-) <=> beta-D-fructofuranose 6-phosphate(2-) + phosphate | intracellular | 3.1.3.11 | FCOL_04350 or FCOL_06665 or MetaCyc_GHZN_880_MONOMER | -
Sedoheptulose 1,7-bisphosphate D-glyceraldehyde-3-phosphate-lyase | D-erythrose 4-phosphate(2-) + glycerone phosphate <=> sedoheptulose 1,7-bisphosphate(4-) | intracellular | 4.1.2.-, 4.1.2.13 | FCOL_04135 | -
ATP:3-phospho-D-glycerate 1-phosphotransferase | 3-phosphonato-D-glyceroyl phosphate(4-) + ADP <=> 3-phospho-D-glycerate + ATP | intracellular | 2.7.2.3 | FCOL_08870 or MetaCyc_GHZN_1522_MONOMER | -